One subsystem of 1074049.0 (lanl/friendlyNets), a genome-scale metabolic model of Candidatus Burkholderia crenata: 3 reactions and 4 genes.
The model file names no subsystems; reactions are grouped by the subsystem or pathway that their identifiers have in BiGG, VMH, KEGG or MetaCyc, so a group may be only a fragment of its pathway.

1. (R)-3-Hydroxybutanoyl-CoA:NADP+ oxidoreductase, EC 1.1.1.36
   (R)-3-Hydroxybutanoyl-CoA + NADP <=> NADPH + H+ + Acetoacetyl-CoA  (cytosol)
   Genes: WP_050382430.1

2. 4-hydroxy-2-oxoglutarate glyoxylate-lyase (pyruvate-forming), EC 4.1.3.16, 4.1.3.42
   4-Hydroxy-2-oxoglutarate <=> Pyruvate + Glyoxalate  (cytosol)
   Genes: WP_050382317.1 and WP_050382317.1

3. 2-Phosphoglycolate phosphohydrolase, EC 3.1.3.18
   2-Phosphoglycolate + H2O => Phosphate + Glycolate  (cytosol)
   Genes: WP_050382189.1 or WP_050382080.1

Subsystem: Glyoxylate and dicarboxylate metabolism